Thiamine metabolism - Actinoplanes sp. L3-i22
KEGG pathway actl00730
Organism: Actinoplanes sp. L3-i22 (Prokaryotes > Bacteria > Actinomycetota > Actinoplanes)
Derived from the reference map by orthology, which does not show that the pathway is active here.
Only part of this genome's gene assignments is listed here.
Class: Metabolism > Metabolism of cofactors and vitamins

Thiamine biosynthesis, prokaryotes, AIR (+ DXP/glycine) => TMP/TPP (module M00895, partly present):
(1) Sulfur-carrier protein => Adenylyl-[sulfur-carrier protein]. Reaction R07459.
(2) Adenylyl-[sulfur-carrier protein] => Thiocarboxy-[sulfur-carrier protein]. Reaction R07461.
(3) New starting compound: Glycine => Iminoglycine. Glycine + Oxygen <=> Iminoglycine + Hydrogen peroxide (R07463, EC 1.4.3.19). Catalysed by glycine oxidase: L3i22_006660.
(4) 1-Deoxy-D-xylulose 5-phosphate + Iminoglycine + Thiocarboxy-[sulfur-carrier protein] => 2-[(2R,5Z)-2-Carboxy-4-methylthiazol-5(2H)-ylidene]ethyl phosphate. 1-Deoxy-D-xylulose 5-phosphate + Iminoglycine + Thiocarboxy-[sulfur-carrier protein] <=> 2-[(2R,5Z)-2-Carboxy-4-methylthiazol-5(2H)-ylidene]ethyl phosphate + Sulfur-carrier protein + 2 H2O (R10247, EC 2.8.1.10). Catalysed by thiazole synthase: thiG (L3i22_006680).
(5) 2-[(2R,5Z)-2-Carboxy-4-methylthiazol-5(2H)-ylidene]ethyl phosphate => 2-(2-Carboxy-4-methylthiazol-5-yl)ethyl phosphate. Reaction R09977.
(6) New starting compound: Aminoimidazole ribotide => 4-Amino-2-methyl-5-(phosphooxymethyl)pyrimidine. Aminoimidazole ribotide + S-Adenosyl-L-methionine <=> 4-Amino-2-methyl-5-(phosphooxymethyl)pyrimidine + 5'-Deoxyadenosine + L-Methionine + Formate + CO (R03472, EC 4.1.99.17). Catalysed by phosphomethylpyrimidine synthase: thiC (L3i22_006710).
(7) 4-Amino-2-methyl-5-(phosphooxymethyl)pyrimidine => 4-Amino-5-hydroxymethyl-2-methylpyrimidine diphosphate. ATP + 4-Amino-2-methyl-5-(phosphooxymethyl)pyrimidine <=> ADP + 4-Amino-5-hydroxymethyl-2-methylpyrimidine diphosphate (R04509, EC 2.7.4.7). Catalysed by hydroxymethylpyrimidine/phosphomethylpyrimidine kinase: L3i22_006700.
(8) 4-Amino-5-hydroxymethyl-2-methylpyrimidine diphosphate + 2-(2-Carboxy-4-methylthiazol-5-yl)ethyl phosphate => Thiamin monophosphate. 4-Amino-5-hydroxymethyl-2-methylpyrimidine diphosphate + 2-(2-Carboxy-4-methylthiazol-5-yl)ethyl phosphate <=> Thiamin monophosphate + Diphosphate + CO2 (R10712, EC 2.5.1.3). Catalysed by thiamine-phosphate pyrophosphorylase: thiE (L3i22_006650), thiE (L3i22_006690).
(9) Thiamin monophosphate => Thiamin diphosphate. ATP + Thiamin monophosphate <=> ADP + Thiamin diphosphate (R00617, EC 2.7.4.16). Catalysed by thiamine-monophosphate kinase: thiL (L3i22_096550).

Thiamine salvage pathway, HMP/HET => TMP (module M00899, partly present):
(1) 5-(2-Hydroxyethyl)-4-methylthiazole => 4-Methyl-5-(2-phosphooxyethyl)thiazole. Reaction R04448.
(2) New starting compound: 4-Amino-5-hydroxymethyl-2-methylpyrimidine => 4-Amino-2-methyl-5-(phosphooxymethyl)pyrimidine. ATP + 4-Amino-5-hydroxymethyl-2-methylpyrimidine <=> ADP + 4-Amino-2-methyl-5-(phosphooxymethyl)pyrimidine (R03471, EC 2.7.1.49). Catalysed by hydroxymethylpyrimidine/phosphomethylpyrimidine kinase: L3i22_006700.
(3) 4-Amino-2-methyl-5-(phosphooxymethyl)pyrimidine => 4-Amino-5-hydroxymethyl-2-methylpyrimidine diphosphate. Reaction R04509 (L3i22_006700), as in step 7 of module M00895.
(4) 4-Amino-5-hydroxymethyl-2-methylpyrimidine diphosphate + 4-Methyl-5-(2-phosphooxyethyl)thiazole => Thiamin monophosphate. 4-Amino-5-hydroxymethyl-2-methylpyrimidine diphosphate + 4-Methyl-5-(2-phosphooxyethyl)thiazole <=> Diphosphate + Thiamin monophosphate (R03223, EC 2.5.1.3). Catalysed by thiamine-phosphate pyrophosphorylase: thiE.

Further reactions:
- Thiamin monophosphate => Thiamine. Thiamin monophosphate + H2O <=> Thiamine + Orthophosphate (R02135, EC 3.1.3.100). Catalysed by ribosome biogenesis GTPase / thiamine phosphate phosphatase: rsgA (L3i22_018050), rsgA (L3i22_098980).
- Thiamin diphosphate => Thiamin monophosphate. Thiamin diphosphate + H2O <=> Thiamin monophosphate + Orthophosphate (R00615, EC 3.6.1.-). Catalysed by ribosome biogenesis GTPase / thiamine phosphate phosphatase: rsgA.
- Thiamin diphosphate => Thiamin triphosphate. Thiamin diphosphate + ADP <=> Thiamin triphosphate + AMP (R11319, EC 2.7.4.3). Catalysed by adenylate kinase: adk (L3i22_006520), adk (L3i22_049380), adk (L3i22_086390).
- D-Glyceraldehyde 3-phosphate + Pyruvate => 1-Deoxy-D-xylulose 5-phosphate. Pyruvate + D-Glyceraldehyde 3-phosphate <=> 1-Deoxy-D-xylulose 5-phosphate + CO2 (R05636, EC 2.2.1.7). Catalysed by 1-deoxy-D-xylulose-5-phosphate synthase: dxs (L3i22_094170).
- [Enzyme]-cysteine + L-Cysteine => [Enzyme]-S-sulfanylcysteine. [Enzyme]-cysteine + L-Cysteine <=> [Enzyme]-S-sulfanylcysteine + L-Alanine (R07460, EC 2.8.1.7). Catalysed by cysteine desulfurase: L3i22_015860, iscS (L3i22_097190).
